EMBL GEMs Ruminococcus gauvreauii DSM 19829: Cysteine Metabolism
Organism: Ruminococcus gauvreauii DSM 19829
11 reactions and 9 genes.
The model file names no subsystems; reactions are grouped by the subsystem or pathway that their identifiers have in BiGG, VMH, KEGG or MetaCyc, so a group may be only a fragment of its pathway.

reaction | equation | compartment | EC | gene rule | PMID
Alanyl aminopeptidase (cys-gly) | Cys-Gly + H2O → L-Cysteine + Glycine | cytosol | 3.4.13.18 | WP_028527443.1 or WP_028528347.1 | -
Cysteine synthase  Thiosulfate | O-Acetyl-L-serine + Reduced thioredoxin + Thiosulfate ⇌ Acetate + L-Cysteine + H+ + Sulfite + Oxidized thioredoxin | cytosol | 2.5.1.47, 2.5.1.49, 4.2.99.8 | WP_028529069.1 | -
Cysteine desulfurase | L-Cysteine → L-Alanine + Sulfur | cytosol | - | WP_028527443.1 | -
Cysteine transaminase | 2-Oxoglutarate + L-Cysteine ⇌ L-Glutamate + Mercaptopyruvate | cytosol | 2.6.1.3 | WP_028530261.1 | -
3',5'-bisphosphate nucleotidase | H2O + Adenosine 3',5'-bisphosphate → AMP + Phosphate | cytosol | 3.1.3.7 | - | -
Sulfate adenyltransferase | ATP + GTP + H2O + Sulfate → Adenosine 5'-phosphosulfate + GDP + Phosphate + Diphosphate | cytosol | 2.7.7.4 | WP_028529583.1 | -
Adenylyl-sulfate kinase | Adenosine 5'-phosphosulfate + ATP → ADP + H+ + 3'-Phosphoadenylyl sulfate | cytosol | 2.7.1.25 | WP_028529970.1 | -
Serine O-acetyltransferase | Acetyl-CoA + L-Serine ⇌ O-Acetyl-L-serine + CoA | cytosol | 2.3.1.30 | WP_044983490.1 or WP_083963507.1 | -
Cysteine synthase | O-Acetyl-L-serine + Hydrogen sulfide → Acetate + L-Cysteine + H+ | cytosol | 2.5.1.65 | WP_028529069.1 or WP_028529825.1 | -
Cysteine synthase | O-Acetyl-L-serine + Hydrogen sulfide → Acetate + L-Cysteine | cytosol | 2.5.1.47, 2.5.1.65 | WP_028529069.1 | -
O-acetyl-L-serine sulfhydrylase | O-Acetyl-L-serine + Thiosulfate → Acetate + S-Sulfo-L-cysteine | cytosol | 2.5.1.47 | WP_028529069.1 | -